Ascorbate and aldarate metabolism in Lacticaseibacillus rhamnosus
Subsystem of Lactobacillus rhamnosus strain ASCC 3029 (Tjmoutinho/Lactobacillus), a genome-scale metabolic model of Lacticaseibacillus rhamnosus. It holds 3 reactions and 4 genes.
The model file names no subsystems; reactions are grouped by the subsystem or pathway that their identifiers have in BiGG, VMH, KEGG or MetaCyc, so a group may be only a fragment of its pathway.

1. galactarate hydro-lyase (5-dehydro-4-deoxy-D-glucarate-forming) (rxn03887_c), EC 4.2.1.42
   D-Mucic acid => H2O + 5-Dehydro-4-deoxy-D-glucarate  (cytosol)
   Genes: 47715_._210_._peg_._2699

2. L-ascorbate 6-phosphate lactonase (rxn07492_c), EC 3.1.1.-
   H2O + L-Ascorbate 6-phosphate => 3-keto-L-gulonate-6-phosphate  (cytosol)
   Genes: 47715_._210_._peg_._136 or 47715_._210_._peg_._1947

3. rxn07493 (rxn07493_c), EC 2.7.7.-, 2.7.7.69
   Phosphate + H+ + GDP-L-galactose <=> GDP + L-Galactose 1-phosphate  (cytosol)
   Genes: 47715_._210_._peg_._1669

Genes: 47715_._210_._peg_._2699, 47715_._210_._peg_._136, 47715_._210_._peg_._1947, 47715_._210_._peg_._1669